A KEGG organism pathway
Organism: Legionella israelensis (Prokaryotes > Bacteria > other Gammaproteobacteria > Legionella) (part 1 of 2)
Projected from a reference pathway through KEGG orthologs, so not all of it need apply to this organism.

Reaction sequence 1
1) 5-Phospho-alpha-D-ribose 1-diphosphate <=> 1-(5-Phospho-D-ribosyl)-ATP. 1-(5-Phospho-D-ribosyl)-ATP + Diphosphate <=> ATP + 5-Phospho-alpha-D-ribose 1-diphosphate (R01071, EC 2.4.2.17). Catalysed by ATP phosphoribosyltransferase: E4T55_04320.
2) 1-(5-Phospho-D-ribosyl)-ATP <=> Phosphoribosyl-AMP. 1-(5-Phospho-D-ribosyl)-ATP + H2O <=> Phosphoribosyl-AMP + Diphosphate (R04035, EC 3.6.1.31). Catalysed by phosphoribosyl-AMP cyclohydrolase / phosphoribosyl-ATP pyrophosphohydrolase: E4T55_04285.
3) Phosphoribosyl-AMP <=> 5-(5-Phospho-D-ribosylaminoformimino)-1-(5-phosphoribosyl)-imidazole-4-carboxamide. Phosphoribosyl-AMP + H2O <=> 5-(5-Phospho-D-ribosylaminoformimino)-1-(5-phosphoribosyl)-imidazole-4-carboxamide (R04037, EC 3.5.4.19). Catalysed by phosphoribosyl-AMP cyclohydrolase / phosphoribosyl-ATP pyrophosphohydrolase: E4T55_04285.
4) 5-(5-Phospho-D-ribosylaminoformimino)-1-(5-phosphoribosyl)-imidazole-4-carboxamide <=> N-(5'-Phospho-D-1'-ribulosylformimino)-5-amino-1-(5''-phospho-D-ribosyl)-4-imidazolecarboxamide (R04640, EC 5.3.1.16). Catalysed by phosphoribosylformimino-5-aminoimidazole carboxamide ribotide isomerase: hisA (E4T55_04295).
5) N-(5'-Phospho-D-1'-ribulosylformimino)-5-amino-1-(5''-phospho-D-ribosyl)-4-imidazolecarboxamide <=> D-erythro-1-(Imidazol-4-yl)glycerol 3-phosphate. N-(5'-Phospho-D-1'-ribulosylformimino)-5-amino-1-(5''-phospho-D-ribosyl)-4-imidazolecarboxamide + L-Glutamine <=> D-erythro-1-(Imidazol-4-yl)glycerol 3-phosphate + 1-(5'-Phosphoribosyl)-5-amino-4-imidazolecarboxamide + L-Glutamate (R04558, EC 4.3.2.10). Catalysed by imidazole glycerol-phosphate synthase subunit HisF: hisF (E4T55_04290); imidazole glycerol-phosphate synthase subunit HisH: hisH (E4T55_04300).
6) D-erythro-1-(Imidazol-4-yl)glycerol 3-phosphate <=> 3-(Imidazol-4-yl)-2-oxopropyl phosphate. D-erythro-1-(Imidazol-4-yl)glycerol 3-phosphate <=> 3-(Imidazol-4-yl)-2-oxopropyl phosphate + H2O (R03457, EC 4.2.1.19). Catalysed by imidazoleglycerol-phosphate dehydratase / histidinol-phosphatase: hisB (E4T55_04305).
7) 3-(Imidazol-4-yl)-2-oxopropyl phosphate <=> L-Histidinol phosphate. L-Histidinol phosphate + 2-Oxoglutarate <=> 3-(Imidazol-4-yl)-2-oxopropyl phosphate + L-Glutamate (R03243, EC 2.6.1.9). Catalysed by histidinol-phosphate aminotransferase: hisC (E4T55_04310), E4T55_12665.
8) L-Histidinol phosphate <=> L-Histidinol. L-Histidinol phosphate + H2O <=> L-Histidinol + Orthophosphate (R03013, EC 3.1.3.15). Catalysed by imidazoleglycerol-phosphate dehydratase / histidinol-phosphatase: hisB.
9) L-Histidinol <=> L-Histidinal. L-Histidinol + NAD+ <=> L-Histidinal + NADH + H+ (R03012, EC 1.1.1.23). Catalysed by histidinol dehydrogenase: hisD (E4T55_04315).
10) L-Histidinal <=> L-Histidine. L-Histidinal + H2O + NAD+ <=> L-Histidine + NADH + H+ (R01163, EC 1.1.1.23). Catalysed by histidinol dehydrogenase: hisD.

Reaction sequence 2
1) L-Glutamate <=> L-Glutamyl-tRNA(Glu). tRNA(Glu) + L-Glutamate + ATP <=> L-Glutamyl-tRNA(Glu) + Diphosphate + AMP (R05578, EC 6.1.1.17). Catalysed by glutamyl-tRNA synthetase: gltX (E4T55_04040).
2) L-Glutamyl-tRNA(Glu) <=> (S)-4-Amino-5-oxopentanoate. L-Glutamyl-tRNA(Glu) + NADPH + H+ <=> (S)-4-Amino-5-oxopentanoate + tRNA(Glu) + NADP+ (R04109, EC 1.2.1.70). Catalysed by glutamyl-tRNA reductase: E4T55_03100.
3) (S)-4-Amino-5-oxopentanoate <=> 5-Aminolevulinate. 5-Aminolevulinate <=> (S)-4-Amino-5-oxopentanoate (R02272, EC 5.4.3.8). Catalysed by glutamate-1-semialdehyde 2,1-aminomutase: hemL (E4T55_01455).
4) 5-Aminolevulinate <=> Porphobilinogen. 2 5-Aminolevulinate <=> Porphobilinogen + 2 H2O (R00036, EC 4.2.1.24). Catalysed by porphobilinogen synthase: hemB (E4T55_02465).
5) Porphobilinogen <=> Hydroxymethylbilane. 4 Porphobilinogen + H2O <=> Hydroxymethylbilane + 4 Ammonia (R00084, EC 2.5.1.61). Catalysed by hydroxymethylbilane synthase: hemC (E4T55_09520).
6) Hydroxymethylbilane <=> Uroporphyrinogen III. Hydroxymethylbilane <=> Uroporphyrinogen III + H2O (R03165, EC 4.2.1.75). Catalysed by uroporphyrinogen-III synthase: E4T55_09515.
7) Uroporphyrinogen III <=> Coproporphyrinogen III. Uroporphyrinogen III <=> Coproporphyrinogen III + 4 CO2 (R03197, EC 4.1.1.37). Catalysed by uroporphyrinogen decarboxylase: E4T55_03170.
8) Coproporphyrinogen III <=> Protoporphyrinogen IX. Coproporphyrinogen III + Oxygen <=> Protoporphyrinogen IX + 2 CO2 + 2 H2O (R03220, EC 1.3.3.3). Catalysed by coproporphyrinogen III oxidase: hemF (E4T55_14480).
9) Protoporphyrinogen IX => Protoporphyrin. Protoporphyrinogen IX + 3 Acceptor <=> Protoporphyrin + 3 Reduced acceptor (R12605, EC 1.3.99.-). Catalysed by protoporphyrinogen IX oxidase: hemJ (E4T55_01470), E4T55_10510.
10) Protoporphyrin <=> Heme. Protoporphyrin + Fe2+ <=> Heme + 2 H+ (R00310, EC 4.98.1.1). Catalysed by protoporphyrin/coproporphyrin ferrochelatase: E4T55_09380.

Reaction sequence 3
1) Phosphoenolpyruvate + D-Erythrose 4-phosphate <=> 2-Dehydro-3-deoxy-D-arabino-heptonate 7-phosphate. Phosphoenolpyruvate + D-Erythrose 4-phosphate + H2O <=> 2-Dehydro-3-deoxy-D-arabino-heptonate 7-phosphate + Orthophosphate (R01826, EC 2.5.1.54). Catalysed by 3-deoxy-7-phosphoheptulonate synthase: E4T55_03160, E4T55_04610.
2) 2-Dehydro-3-deoxy-D-arabino-heptonate 7-phosphate <=> 3-Dehydroquinate. 2-Dehydro-3-deoxy-D-arabino-heptonate 7-phosphate <=> 3-Dehydroquinate + Orthophosphate (R03083, EC 4.2.3.4). Catalysed by 3-dehydroquinate synthase: aroB (E4T55_14265).
3) 3-Dehydroquinate <=> 3-Dehydroshikimate. 3-Dehydroquinate <=> 3-Dehydroshikimate + H2O (R03084, EC 4.2.1.10). Catalysed by 3-dehydroquinate dehydratase II: aroQ (E4T55_05545).
4) 3-Dehydroshikimate <=> Shikimate. Shikimate + NADP+ <=> 3-Dehydroshikimate + NADPH + H+ (R02413, EC 1.1.1.25). Catalysed by shikimate dehydrogenase: aroE (E4T55_08860).
5) Shikimate <=> Shikimate 3-phosphate. ATP + Shikimate <=> ADP + Shikimate 3-phosphate (R02412, EC 2.7.1.71). Catalysed by shikimate kinase: E4T55_10560, aroK (E4T55_14260).
6) Shikimate 3-phosphate <=> 5-O-(1-Carboxyvinyl)-3-phosphoshikimate. Phosphoenolpyruvate + Shikimate 3-phosphate <=> Orthophosphate + 5-O-(1-Carboxyvinyl)-3-phosphoshikimate (R03460, EC 2.5.1.19). Catalysed by 3-phosphoshikimate 1-carboxyvinyltransferase: aroA (E4T55_00695).
7) 5-O-(1-Carboxyvinyl)-3-phosphoshikimate <=> Chorismate. 5-O-(1-Carboxyvinyl)-3-phosphoshikimate <=> Chorismate + Orthophosphate (R01714, EC 4.2.3.5). Catalysed by chorismate synthase: aroC (E4T55_13400).

Reaction sequence 4
1) Chorismate <=> Anthranilate. Chorismate + Ammonia <=> Anthranilate + Pyruvate + H2O (R00985, EC 4.1.3.27). Catalysed by anthranilate synthase: E4T55_00990. Alternatively: Chorismate + L-Glutamine <=> Anthranilate + Pyruvate + L-Glutamate (R00986, EC 4.1.3.27). Catalysed by anthranilate synthase: E4T55_00990.
2) Anthranilate <=> N-(5-Phospho-D-ribosyl)anthranilate. N-(5-Phospho-D-ribosyl)anthranilate + Diphosphate <=> Anthranilate + 5-Phospho-alpha-D-ribose 1-diphosphate (R01073, EC 2.4.2.18). Catalysed by anthranilate phosphoribosyltransferase: trpD (E4T55_14210).
3) N-(5-Phospho-D-ribosyl)anthranilate <=> 1-(2-Carboxyphenylamino)-1-deoxy-D-ribulose 5-phosphate (R03509, EC 5.3.1.24). Catalysed by phosphoribosylanthranilate isomerase: E4T55_01275.
4) 1-(2-Carboxyphenylamino)-1-deoxy-D-ribulose 5-phosphate <=> Indoleglycerol phosphate. 1-(2-Carboxyphenylamino)-1-deoxy-D-ribulose 5-phosphate <=> Indoleglycerol phosphate + CO2 + H2O (R03508, EC 4.1.1.48). Catalysed by indole-3-glycerol phosphate synthase: trpC (E4T55_14205).
5) Indoleglycerol phosphate <=> L-Tryptophan. L-Serine + Indoleglycerol phosphate <=> L-Tryptophan + D-Glyceraldehyde 3-phosphate + H2O (R02722, EC 4.2.1.20). Catalysed by tryptophan synthase alpha chain: E4T55_01265; tryptophan synthase beta chain: trpB (E4T55_01270).

Reaction sequence 5
1) 3-Methyl-2-oxobutanoic acid + Acetyl-CoA <=> alpha-Isopropylmalate. alpha-Isopropylmalate + CoA <=> Acetyl-CoA + 3-Methyl-2-oxobutanoic acid + H2O (R01213, EC 2.3.3.13). Catalysed by 2-isopropylmalate synthase: E4T55_11600.
2) alpha-Isopropylmalate <=> (2R,3S)-3-Isopropylmalate. alpha-Isopropylmalate <=> 2-Isopropylmaleate + H2O (R03968, EC 4.2.1.33). Catalysed by 3-isopropylmalate/(R)-2-methylmalate dehydratase large subunit: leuC (E4T55_11605); 3-isopropylmalate/(R)-2-methylmalate dehydratase small subunit: leuD (E4T55_11610). Then: (2R,3S)-3-Isopropylmalate <=> 2-Isopropylmaleate + H2O (R04001, EC 4.2.1.33). Catalysed by 3-isopropylmalate/(R)-2-methylmalate dehydratase large subunit: leuC; 3-isopropylmalate/(R)-2-methylmalate dehydratase small subunit: leuD.
3) (2R,3S)-3-Isopropylmalate => 4-Methyl-2-oxopentanoate. (2R,3S)-3-Isopropylmalate + NAD+ <=> (2S)-2-Isopropyl-3-oxosuccinate + NADH + H+ (R04426, EC 1.1.1.85). Catalysed by 3-isopropylmalate dehydrogenase: leuB (E4T55_11615). Then: 4-Methyl-2-oxopentanoate + CO2 <=> (2S)-2-Isopropyl-3-oxosuccinate (R01652). Non-enzymatic.

Reaction sequence 6
1) D-Glucose 1-phosphate <=> dTDP-glucose. dTTP + D-Glucose 1-phosphate <=> Diphosphate + dTDP-glucose (R02328, EC 2.7.7.24). Catalysed by glucose-1-phosphate thymidylyltransferase: E4T55_12890.
2) dTDP-glucose <=> dTDP-4-oxo-6-deoxy-D-glucose. dTDP-glucose <=> dTDP-4-oxo-6-deoxy-D-glucose + H2O (R06513, EC 4.2.1.46). Catalysed by dTDP-glucose 4,6-dehydratase: rfbB (E4T55_12880).
3) dTDP-4-oxo-6-deoxy-D-glucose <=> dTDP-4-dehydro-beta-L-rhamnose (R06514, EC 5.1.3.13). Catalysed by dTDP-4-dehydrorhamnose 3,5-epimerase: rfbC (E4T55_12895).
4) dTDP-4-dehydro-beta-L-rhamnose <=> dTDP-L-rhamnose. dTDP-L-rhamnose + NADP+ <=> dTDP-4-dehydro-beta-L-rhamnose + NADPH + H+ (R02777, EC 1.1.1.133). Catalysed by dTDP-4-dehydrorhamnose reductase: rfbD (E4T55_12885).

Reaction sequence 7 (genes listed for only part of it)
1) Dimethylallyl diphosphate + Isopentenyl diphosphate <=> Geranyl diphosphate. Dimethylallyl diphosphate + Isopentenyl diphosphate <=> Diphosphate + Geranyl diphosphate (R01658, EC 2.5.1.1). Catalysed by farnesyl diphosphate synthase: E4T55_03070.
2) Geranyl diphosphate + Isopentenyl diphosphate <=> trans,trans-Farnesyl diphosphate. Geranyl diphosphate + Isopentenyl diphosphate <=> Diphosphate + trans,trans-Farnesyl diphosphate (R02003, EC 2.5.1.10). Catalysed by farnesyl diphosphate synthase: E4T55_03070.
3) trans,trans-Farnesyl diphosphate + Isopentenyl diphosphate <=> Geranylgeranyl diphosphate. Reaction R02061. No gene is listed for this step.

Reaction sequence 8 (genes listed for only part of it)
1) GTP <=> 2,5-Diamino-6-(5-phospho-D-ribosylamino)pyrimidin-4(3H)-one. GTP + 4 H2O <=> Formate + 2,5-Diamino-6-(5-phospho-D-ribosylamino)pyrimidin-4(3H)-one + 2 Orthophosphate (R00425, EC 3.5.4.25). Catalysed by 3,4-dihydroxy 2-butanone 4-phosphate synthase / GTP cyclohydrolase II: ribB (E4T55_13820).
2) 2,5-Diamino-6-(5-phospho-D-ribosylamino)pyrimidin-4(3H)-one <=> 5-Amino-6-(5'-phosphoribosylamino)uracil. 2,5-Diamino-6-(5-phospho-D-ribosylamino)pyrimidin-4(3H)-one + H2O <=> 5-Amino-6-(5'-phosphoribosylamino)uracil + Ammonia (R03459, EC 3.5.4.26). Catalysed by diaminohydroxyphosphoribosylaminopyrimidine deaminase / 5-amino-6-(5-phosphoribosylamino)uracil reductase: ribD (E4T55_13810).
3) 5-Amino-6-(5'-phosphoribosylamino)uracil <=> 5-Amino-6-(5'-phospho-D-ribitylamino)uracil. 5-Amino-6-(5'-phospho-D-ribitylamino)uracil + NADP+ <=> 5-Amino-6-(5'-phosphoribosylamino)uracil + NADPH + H+ (R03458, EC 1.1.1.193). Catalysed by diaminohydroxyphosphoribosylaminopyrimidine deaminase / 5-amino-6-(5-phosphoribosylamino)uracil reductase: ribD.
4) 5-Amino-6-(5'-phospho-D-ribitylamino)uracil <=> 5-Amino-6-(1-D-ribitylamino)uracil. Reaction R07280. No gene is listed for this step.
5) New starting compound: D-Ribulose 5-phosphate <=> L-3,4-Dihydroxybutan-2-one 4-phosphate. D-Ribulose 5-phosphate <=> L-3,4-Dihydroxybutan-2-one 4-phosphate + Formate (R07281, EC 4.1.99.12). Catalysed by 3,4-dihydroxy 2-butanone 4-phosphate synthase / GTP cyclohydrolase II: ribB.
6) 5-Amino-6-(1-D-ribitylamino)uracil + L-3,4-Dihydroxybutan-2-one 4-phosphate <=> 6,7-Dimethyl-8-(D-ribityl)lumazine. 5-Amino-6-(1-D-ribitylamino)uracil + L-3,4-Dihydroxybutan-2-one 4-phosphate <=> 6,7-Dimethyl-8-(D-ribityl)lumazine + 2 H2O + Orthophosphate (R04457, EC 2.5.1.78). Catalysed by 6,7-dimethyl-8-ribityllumazine synthase: E4T55_13825.
7) 6,7-Dimethyl-8-(D-ribityl)lumazine <=> Riboflavin. 2 6,7-Dimethyl-8-(D-ribityl)lumazine <=> Riboflavin + 5-Amino-6-(1-D-ribitylamino)uracil (R00066, EC 2.5.1.9). Catalysed by riboflavin synthase: E4T55_13815.
8) Riboflavin <=> FMN. ATP + Riboflavin <=> ADP + FMN (R00549, EC 2.7.1.26). Catalysed by riboflavin kinase / FMN adenylyltransferase: ribF (E4T55_14280).
9) FMN <=> FAD. ATP + FMN <=> Diphosphate + FAD (R00161, EC 2.7.7.2). Catalysed by riboflavin kinase / FMN adenylyltransferase: ribF.

Reaction sequence 9 (genes listed for only part of it)
1) Chorismate <=> 4-Hydroxybenzoate. Reaction R01302. No gene is listed for this step.
2) 4-Hydroxybenzoate + all-trans-Polyprenyl diphosphate <=> 4-Hydroxy-3-polyprenylbenzoate. all-trans-Polyprenyl diphosphate + 4-Hydroxybenzoate <=> 4-Hydroxy-3-polyprenylbenzoate + Diphosphate (R05000, EC 2.5.1.39). Catalysed by 4-hydroxybenzoate polyprenyltransferase: E4T55_00635.
3) 4-Hydroxy-3-polyprenylbenzoate <=> 2-Polyprenylphenol. 2-Polyprenylphenol + CO2 <=> 4-Hydroxy-3-polyprenylbenzoate (R04985, EC 4.1.1.98). Catalysed by 4-hydroxy-3-polyprenylbenzoate decarboxylase: ubiD (E4T55_09020); flavin prenyltransferase: E4T55_06010.
4) 2-Polyprenylphenol <=> 2-Polyprenyl-6-hydroxyphenol. 2-Polyprenylphenol + NADPH + H+ + Oxygen <=> 2-Polyprenyl-6-hydroxyphenol + NADP+ + H2O (R08768, EC 1.14.13.240). Catalysed by 2-polyprenylphenol 6-hydroxylase: E4T55_07135.
5) 2-Polyprenyl-6-hydroxyphenol <=> 2-Polyprenyl-6-methoxyphenol. 2-Polyprenyl-6-hydroxyphenol + S-Adenosyl-L-methionine <=> 2-Polyprenyl-6-methoxyphenol + S-Adenosyl-L-homocysteine (R08769, EC 2.1.1.222). Catalysed by 2-polyprenyl-6-hydroxyphenyl methylase / 3-demethylubiquinone-9 3-methyltransferase: ubiG (E4T55_00855).
6) 2-Polyprenyl-6-methoxyphenol <=> 2-Methoxy-6-all-trans-polyprenyl-1,4-benzoquinol. 2-Polyprenyl-6-methoxyphenol + Oxygen <=> 2-Methoxy-6-all-trans-polyprenyl-1,4-benzoquinol + H2O (R12658, EC 1.14.13.-). Catalysed by 2-octaprenyl-6-methoxyphenol hydroxylase: ubiH (E4T55_07130).
7) 2-Methoxy-6-all-trans-polyprenyl-1,4-benzoquinol <=> 5-Methoxy-2-methyl-3-(all-trans-polyprenyl)benzene-1,4-diol. S-Adenosyl-L-methionine + 2-Methoxy-6-all-trans-polyprenyl-1,4-benzoquinol <=> S-Adenosyl-L-homocysteine + 5-Methoxy-2-methyl-3-(all-trans-polyprenyl)benzene-1,4-diol (R09737, EC 2.1.1.201). Catalysed by demethylmenaquinone methyltransferase / 2-methoxy-6-polyprenyl-1,4-benzoquinol methylase: ubiE (E4T55_06115).
8) 5-Methoxy-2-methyl-3-(all-trans-polyprenyl)benzene-1,4-diol <=> 3-Demethylubiquinol. 5-Methoxy-2-methyl-3-(all-trans-polyprenyl)benzene-1,4-diol + Reduced acceptor + Oxygen <=> 3-Demethylubiquinol + Acceptor + H2O (R12067, EC 1.14.99.60). Catalysed by 3-demethoxyubiquinol 3-hydroxylase: coq7 (E4T55_06710).
9) 3-Demethylubiquinol <=> Ubiquinol. S-Adenosyl-L-methionine + 3-Demethylubiquinol <=> S-Adenosyl-L-homocysteine + Ubiquinol (R12657, EC 2.1.1.64). Catalysed by 2-polyprenyl-6-hydroxyphenyl methylase / 3-demethylubiquinone-9 3-methyltransferase: ubiG.

Reaction sequence 10 (genes listed for only part of it)
1) L-Aspartate <=> 4-Phospho-L-aspartate. ATP + L-Aspartate <=> ADP + 4-Phospho-L-aspartate (R00480, EC 2.7.2.4). Catalysed by bifunctional diaminopimelate decarboxylase / aspartate kinase: E4T55_02480.
2) 4-Phospho-L-aspartate <=> L-Aspartate 4-semialdehyde. L-Aspartate 4-semialdehyde + Orthophosphate + NADP+ <=> 4-Phospho-L-aspartate + NADPH + H+ (R02291, EC 1.2.1.11). Catalysed by aspartate-semialdehyde dehydrogenase: E4T55_13405.
3) L-Aspartate 4-semialdehyde <=> (2S,4S)-4-Hydroxy-2,3,4,5-tetrahydrodipicolinate. L-Aspartate 4-semialdehyde + Pyruvate <=> (2S,4S)-4-Hydroxy-2,3,4,5-tetrahydrodipicolinate + H2O (R10147, EC 4.3.3.7). Catalysed by 4-hydroxy-tetrahydrodipicolinate synthase: E4T55_03025.
4) (2S,4S)-4-Hydroxy-2,3,4,5-tetrahydrodipicolinate <=> 2,3,4,5-Tetrahydrodipicolinate. 2,3,4,5-Tetrahydrodipicolinate + NAD+ + H2O <=> (2S,4S)-4-Hydroxy-2,3,4,5-tetrahydrodipicolinate + NADH + H+ (R04198, EC 1.17.1.8). Catalysed by 4-hydroxy-tetrahydrodipicolinate reductase: E4T55_08240. Alternatively: 2,3,4,5-Tetrahydrodipicolinate + NADP+ + H2O <=> (2S,4S)-4-Hydroxy-2,3,4,5-tetrahydrodipicolinate + NADPH + H+ (R04199, EC 1.17.1.8). Catalysed by 4-hydroxy-tetrahydrodipicolinate reductase: E4T55_08240.
5) 2,3,4,5-Tetrahydrodipicolinate <=> LL-2,6-Diaminoheptanedioate. Reaction R07613. No gene is listed for this step.
6) LL-2,6-Diaminoheptanedioate <=> meso-2,6-Diaminoheptanedioate (R02735, EC 5.1.1.7). Catalysed by diaminopimelate epimerase: dapF (E4T55_09075).
7) meso-2,6-Diaminoheptanedioate <=> L-Lysine. meso-2,6-Diaminoheptanedioate <=> L-Lysine + CO2 (R00451, EC 4.1.1.20). Catalysed by bifunctional diaminopimelate decarboxylase / aspartate kinase: E4T55_02480.

Reaction sequence 11 (genes listed for only part of it)
1) Ammonia <=> L-Glutamine. ATP + L-Glutamate + Ammonia <=> ADP + Orthophosphate + L-Glutamine (R00253, EC 6.3.1.2). Catalysed by glutamine synthetase: glnA (E4T55_00065).
2) L-Glutamine <=> Carbamoyl phosphate. 2 ATP + L-Glutamine + HCO3- + H2O <=> 2 ADP + Orthophosphate + L-Glutamate + Carbamoyl phosphate (R00575, EC 6.3.5.5). Catalysed by carbamoyl-phosphate synthase large subunit: carB (E4T55_05005); carbamoyl-phosphate synthase small subunit: E4T55_03140.
3) Carbamoyl phosphate <=> L-Citrulline. Carbamoyl phosphate + L-Ornithine <=> Orthophosphate + L-Citrulline (R01398, EC 2.1.3.3). Catalysed by ornithine carbamoyltransferase: argF (E4T55_01875).
4) L-Citrulline <=> N-(L-Arginino)succinate. ATP + L-Citrulline + L-Aspartate <=> AMP + Diphosphate + N-(L-Arginino)succinate (R01954, EC 6.3.4.5). Catalysed by argininosuccinate synthase: E4T55_10115.
5) N-(L-Arginino)succinate <=> L-Arginine. N-(L-Arginino)succinate <=> Fumarate + L-Arginine (R01086, EC 4.3.2.1). Catalysed by argininosuccinate lyase: argH (E4T55_10110).
6) L-Arginine <=> CO2 + Ammonia. Reaction R13308. No gene is listed for this step.

Reaction sequence 12 (genes listed for only part of it)
1) Acetyl-CoA + Oxaloacetate <=> Citrate. Citrate + CoA <=> Acetyl-CoA + H2O + Oxaloacetate (R00351, EC 2.3.3.1, 2.3.3.5). Catalysed by citrate synthase: gltA (E4T55_00715); 2-methylcitrate synthase: prpC (E4T55_01420).
2) Citrate <=> cis-Aconitate. Citrate <=> cis-Aconitate + H2O (R01325, EC 4.2.1.3). Catalysed by aconitate hydratase: acnA (E4T55_11900), E4T55_12730, acnA (E4T55_14680).
3) cis-Aconitate <=> Isocitrate. Isocitrate <=> cis-Aconitate + H2O (R01900, EC 4.2.1.3). Catalysed by aconitate hydratase: acnA, E4T55_12730.
4) Isocitrate <=> Glyoxylate. Reaction R00479. No gene is listed for this step.
5) Acetyl-CoA + Glyoxylate => (S)-Malate. Reaction R00472 or R00473 then R10612. No gene is listed for this step.
6) (S)-Malate <=> Oxaloacetate. (S)-Malate + NAD+ <=> Oxaloacetate + NADH + H+ (R00342, EC 1.1.1.37). Catalysed by malate dehydrogenase: E4T55_12215.

Reaction sequence 13 (genes listed for only part of it)
1) L-Valine <=> 3-Methyl-2-oxobutanoic acid. L-Valine + 2-Oxoglutarate <=> 3-Methyl-2-oxobutanoic acid + L-Glutamate (R01214, EC 2.6.1.42). Catalysed by branched-chain amino acid aminotransferase: E4T55_11595.
2) 3-Methyl-2-oxobutanoic acid <=> 2-Dehydropantoate. 5,10-Methylenetetrahydrofolate + 3-Methyl-2-oxobutanoic acid + H2O <=> Tetrahydrofolate + 2-Dehydropantoate (R01226, EC 2.1.2.11). Catalysed by 3-methyl-2-oxobutanoate hydroxymethyltransferase: panB (E4T55_09745).
3) 2-Dehydropantoate <=> (R)-Pantoate. Reaction R02472. No gene is listed for this step.
4) New starting compound: L-Aspartate <=> beta-Alanine. L-Aspartate <=> beta-Alanine + CO2 (R00489, EC 4.1.1.11). Catalysed by aspartate 1-decarboxylase: E4T55_01105.
5) (R)-Pantoate + beta-Alanine <=> Pantothenate. ATP + (R)-Pantoate + beta-Alanine <=> AMP + Diphosphate + Pantothenate (R02473, EC 6.3.2.1). Catalysed by pantoate--beta-alanine ligase: panC (E4T55_09740).

Reaction sequence 14 (genes listed for only part of it)
1) Acetyl-CoA <=> Acetoacetyl-CoA. 2 Acetyl-CoA <=> CoA + Acetoacetyl-CoA (R00238, EC 2.3.1.16, 2.3.1.9). Catalysed by acetyl-CoA C-acetyltransferase: E4T55_01680, E4T55_02555, E4T55_04410; acetyl-CoA acyltransferase: E4T55_00010.
2) Acetoacetyl-CoA + Acetyl-CoA <=> (S)-3-Hydroxy-3-methylglutaryl-CoA. Reaction R01978. No gene is listed for this step.
3) (S)-3-Hydroxy-3-methylglutaryl-CoA <=> (R)-Mevalonate. Reaction R02082. No gene is listed for this step.
4) (R)-Mevalonate <=> (R)-5-Phosphomevalonate. ATP + (R)-Mevalonate <=> ADP + (R)-5-Phosphomevalonate (R02245, EC 2.7.1.36). Catalysed by mevalonate kinase: E4T55_03290.
5) (R)-5-Phosphomevalonate <=> (R)-5-Diphosphomevalonate. Reaction R03245. No gene is listed for this step.
6) (R)-5-Diphosphomevalonate <=> Isopentenyl diphosphate. ATP + (R)-5-Diphosphomevalonate <=> ADP + Orthophosphate + Isopentenyl diphosphate + CO2 (R01121, EC 4.1.1.33). Catalysed by diphosphomevalonate decarboxylase: E4T55_03295.
7) Isopentenyl diphosphate <=> Dimethylallyl diphosphate (R01123, EC 5.3.3.2). Catalysed by isopentenyl-diphosphate Delta-isomerase: E4T55_03360.

Reaction sequence 15
1) Chorismate <=> Prephenate (R01715, EC 5.4.99.5). Catalysed by chorismate mutase: E4T55_04620.
2) Prephenate <=> Phenylpyruvate. Prephenate <=> Phenylpyruvate + H2O + CO2 (R01373, EC 4.2.1.51). Catalysed by prephenate dehydratase: E4T55_04615.
3) Phenylpyruvate <=> L-Phenylalanine. L-Phenylalanine + 2-Oxoglutarate <=> Phenylpyruvate + L-Glutamate (R00694, EC 2.6.1.1, 2.6.1.9). Catalysed by aspartate aminotransferase: E4T55_07090; histidinol-phosphate aminotransferase: hisC, E4T55_12665.

Further reactions
* 3-Oxo-OPC8-CoA <=> OPC6-CoA. OPC6-CoA + Acetyl-CoA <=> CoA + 3-Oxo-OPC8-CoA (R07891, EC 2.3.1.16). Catalysed by acetyl-CoA acyltransferase: E4T55_00010.
* 3-Oxo-OPC6-CoA <=> OPC4-CoA. OPC4-CoA + Acetyl-CoA <=> CoA + 3-Oxo-OPC6-CoA (R07895, EC 2.3.1.16). Catalysed by acetyl-CoA acyltransferase: E4T55_00010.
* 3-Oxo-OPC4-CoA <=> (+)-7-Isojasmonic acid CoA. (+)-7-Isojasmonic acid CoA + Acetyl-CoA <=> CoA + 3-Oxo-OPC4-CoA (R07899, EC 2.3.1.16). Catalysed by acetyl-CoA acyltransferase: E4T55_00010.
* (S)-3-Hydroxy-3-methylglutaryl-CoA <=> (R)-Mevalonate. (R)-Mevalonate + CoA + 2 NAD+ <=> (S)-3-Hydroxy-3-methylglutaryl-CoA + 2 NADH + 2 H+ (R02081, EC 1.1.1.88). Catalysed by hydroxymethylglutaryl-CoA reductase: E4T55_03365.
* trans-Anhydromevalonate 5-phosphate <=> Isopentenyl phosphate. trans-Anhydromevalonate 5-phosphate <=> Isopentenyl phosphate + CO2 (R12895, EC 4.1.1.126). Catalysed by flavin prenyltransferase: E4T55_06010.
* 1,4-Dihydroxy-2-naphthoyl-CoA <=> 1,4-Dihydroxy-2-naphthoate. 1,4-Dihydroxy-2-naphthoyl-CoA + H2O <=> 1,4-Dihydroxy-2-naphthoate + CoA (R07262, EC 3.1.2.28). Catalysed by 1,4-dihydroxy-2-naphthoyl-CoA hydrolase: E4T55_10130.
* Pyruvate <=> (S)-2-Acetolactate. (S)-2-Acetolactate + CO2 <=> 2 Pyruvate (R00226, EC 2.2.1.6). Catalysed by acetolactate synthase I/II/III large subunit: E4T55_00365, E4T55_04415.
* 2-Oxobutanoate <=> (S)-2-Aceto-2-hydroxybutanoate. Pyruvate + 2-Oxobutanoate <=> (S)-2-Aceto-2-hydroxybutanoate + CO2 (R08648, EC 2.2.1.6). Catalysed by acetolactate synthase I/II/III large subunit: E4T55_00365, E4T55_04415.
* (S)-3-Methyl-2-oxopentanoic acid <=> L-Isoleucine. L-Isoleucine + 2-Oxoglutarate <=> (S)-3-Methyl-2-oxopentanoic acid + L-Glutamate (R02199, EC 2.6.1.42). Catalysed by branched-chain amino acid aminotransferase: E4T55_11595.
* 2-Phosphoglycolate <=> Glycolate. 2-Phosphoglycolate + H2O <=> Glycolate + Orthophosphate (R01334, EC 3.1.3.18). Catalysed by phosphoglycolate phosphatase: E4T55_10245.
* Hydrogen peroxide <=> Oxygen. 2 Hydrogen peroxide <=> Oxygen + 2 H2O (R00009, EC 1.11.1.6). Catalysed by catalase: E4T55_03555.
* Glycine <=> L-Serine. 5,10-Methylenetetrahydrofolate + Glycine + H2O <=> Tetrahydrofolate + L-Serine (R00945, EC 2.1.2.1). Catalysed by glycine hydroxymethyltransferase: E4T55_03995.
* Glycine <=> Ammonia. Glycine + Tetrahydrofolate + NAD+ <=> 5,10-Methylenetetrahydrofolate + Ammonia + CO2 + NADH + H+ (R01221, EC 1.4.1.27). Catalysed by glycine cleavage system P protein (glycine dehydrogenase) subunit 1: E4T55_08320; glycine cleavage system P protein (glycine dehydrogenase) subunit 2: E4T55_08330; dihydrolipoyl dehydrogenase: lpdA (E4T55_00775), E4T55_14500; glycine cleavage system T protein (aminomethyltransferase): gcvT (E4T55_08310); glycine cleavage system H protein: gcvH (E4T55_08315).
* Demethylmenaquinol <=> Menaquinol. Demethylmenaquinol + S-Adenosyl-L-methionine <=> Menaquinol + S-Adenosyl-L-homocysteine (R09736, EC 2.1.1.163). Catalysed by demethylmenaquinone methyltransferase / 2-methoxy-6-polyprenyl-1,4-benzoquinol methylase: ubiE.
* D-Fructose 6-phosphate <=> D-Mannose 6-phosphate. D-Mannose 6-phosphate <=> D-Fructose 6-phosphate (R00772, EC 5.3.1.8). Catalysed by mannose-1-phosphate guanylyltransferase / mannose-6-phosphate isomerase: E4T55_06055.
* D-Mannose 6-phosphate <=> D-Mannose 1-phosphate (R01818, EC 5.4.2.8). Catalysed by phosphomannomutase / phosphoglucomutase: E4T55_04920.
* D-Mannose 1-phosphate <=> GDP-mannose. GTP + D-Mannose 1-phosphate <=> Diphosphate + GDP-mannose (R00885, EC 2.7.7.13). Catalysed by mannose-1-phosphate guanylyltransferase / mannose-6-phosphate isomerase: E4T55_06055.
* Uroporphyrinogen III <=> Precorrin 2. 2 S-Adenosyl-L-methionine + Uroporphyrinogen III <=> 2 S-Adenosyl-L-homocysteine + Precorrin 2 (R03194, EC 2.1.1.107). Catalysed by uroporphyrin-III C-methyltransferase: E4T55_09510.
* Anthraniloyl-CoA <=> 2-Methylquinolin-4-ol. Anthraniloyl-CoA + 2 Malonyl-CoA <=> 2-Methylquinolin-4-ol + 3 CO2 + 3 CoA (R12049, EC 2.3.1.-). Catalysed by acyl carrier protein: acpP (E4T55_00240), E4T55_06165, E4T55_13030.
* Indoleglycerol phosphate <=> Indole. Indoleglycerol phosphate <=> Indole + D-Glyceraldehyde 3-phosphate (R02340, EC 4.2.1.20). Catalysed by tryptophan synthase alpha chain: E4T55_01265; tryptophan synthase beta chain: trpB.
* L-Methionine <=> S-Adenosyl-L-methionine. Orthophosphate + Diphosphate + S-Adenosyl-L-methionine <=> ATP + L-Methionine + H2O (R00177, EC 2.5.1.6). Catalysed by S-adenosylmethionine synthetase: metK (E4T55_03135).
* L-Arogenate <=> L-Phenylalanine. L-Arogenate <=> L-Phenylalanine + H2O + CO2 (R00691, EC 4.2.1.51). Catalysed by prephenate dehydratase: E4T55_04615.
* O-Acetyl-L-serine + Hydrogen sulfide <=> L-Cysteine. O-Acetyl-L-serine + Hydrogen sulfide <=> L-Cysteine + Acetate (R00897, EC 2.5.1.47). Catalysed by cysteine synthase: E4T55_05860.
* L-Glutamate + L-Cysteine => gamma-L-Glutamyl-L-cysteine. ATP + L-Glutamate + L-Cysteine <=> ADP + Orthophosphate + gamma-L-Glutamyl-L-cysteine (R00894, EC 6.3.2.2). Catalysed by glutamate---cysteine ligase: gshA (E4T55_02675).
* trans,trans-Farnesyl diphosphate <=> di-trans,poly-cis-Undecaprenyl diphosphate. trans,trans-Farnesyl diphosphate + 8 Isopentenyl diphosphate <=> di-trans,poly-cis-Undecaprenyl diphosphate + 8 Diphosphate (R06447, EC 2.5.1.31). Catalysed by undecaprenyl diphosphate synthase: E4T55_05240.
* trans,trans-Farnesyl diphosphate <=> all-trans-Octaprenyl diphosphate. trans,trans-Farnesyl diphosphate + 5 Isopentenyl diphosphate <=> all-trans-Octaprenyl diphosphate + 5 Diphosphate (R09248, EC 2.5.1.90). Catalysed by octaprenyl-diphosphate synthase: E4T55_05185.
* Acyl-carrier protein + Malonyl-CoA <=> Malonyl-[acyl-carrier protein]. Malonyl-CoA + Acyl-carrier protein <=> CoA + Malonyl-[acyl-carrier protein] (R01626, EC 2.3.1.39). Catalysed by [acyl-carrier-protein] S-malonyltransferase: fabD (E4T55_00230).
* Acetyl-CoA <=> Malonyl-CoA. ATP + Acetyl-CoA + HCO3- <=> ADP + Orthophosphate + Malonyl-CoA (R00742, EC 6.4.1.2). Catalysed by acetyl-CoA carboxylase, biotin carboxylase subunit: accC (E4T55_05555); acetyl-CoA carboxylase carboxyl transferase subunit alpha: E4T55_02385; acetyl-CoA carboxylase carboxyl transferase subunit beta: E4T55_14795; acetyl-CoA carboxylase biotin carboxyl carrier protein: E4T55_05550.
* Acetaldehyde <=> Acetate. Acetaldehyde + NAD+ + H2O <=> Acetate + NADH + H+ (R00710, EC 1.2.1.3). Catalysed by aldehyde dehydrogenase (NAD+): E4T55_14000.

Name of this pathway: Biosynthesis of secondary metabolites - Legionella israelensis
KEGG pathway lib01110
Class: Pathway map
